Fructose and mannose metabolism in Allostigmatella aurantiaca DW4/3-1
Subsystem of KBase model GCF_000165485.1, a genome-scale metabolic model of Allostigmatella aurantiaca DW4/3-1. It holds 8 reactions and 10 genes.
The model file names no subsystems; reactions are grouped by the subsystem or pathway that their identifiers have in BiGG, VMH, KEGG or MetaCyc, so a group may be only a fragment of its pathway.

reaction | equation | compartment | EC | gene rule | PMID
rxn01492_c0: ATP:D-fructose-1-phosphate 6-phosphotransferase | ATP + D-fructose-1-phosphate <-> ADP + H+ + D-fructose-1,6-bisphosphate | cytosol | 2.7.1.56 | STAUR_RS22275 | -
rxn01620_c0: L-Fuculose-1-phosphate lactaldehyde-lyase | L-Fuculose1-phosphate <-> Glycerone-phosphate + L-Lactaldehyde | cytosol | 4.1.2.17 | STAUR_RS06430 | -
rxn00634_c0: D-Glucitol:NAD+ 2-oxidoreductase | NAD + Sorbitol <-> NADH + H+ + D-Fructose | cytosol | 1.1.1.124, 1.1.1.138, 1.1.1.14 | STAUR_RS28240 | -
rxn00629_c0: D-Mannitol:NAD+ 2-oxidoreductase | NAD + D-Mannitol <-> NADH + H+ + D-Fructose | cytosol | 1.1.1.11, 1.1.1.124, 1.1.1.138 | STAUR_RS10090 | -
rxn01329_c0: D-Mannose 6-phosphate 1,6-phosphomutase | D-mannose-6-phosphate <-> D-Mannose1-phosphate | cytosol | 5.4.2.8 | STAUR_RS19790 and STAUR_RS35730 and STAUR_RS30595 | -
rxn00641_c0: GTP:alpha-D-mannose-1-phosphate guanylyltransferase | GTP + D-Mannose1-phosphate <-> PPi + GDP-mannose | cytosol | 2.7.7.13 | STAUR_RS19790 and STAUR_RS30595 | -
rxn00642_c0: GDP-mannose 4,6-hydro-lyase (GDP-4-dehydro-6-deoxy-D-mannose-forming) | GDP-mannose -> H2O + GDP-4-dehydro-D-rhamnose | cytosol | 4.2.1.47 | STAUR_RS29685 and STAUR_RS29690 | -
rxn00640_c0: GDP:D-mannose-1-phosphate guanylyltransferase | GDP + D-Mannose1-phosphate <-> Phosphate + GDP-mannose | cytosol | 2.7.7.22 | STAUR_RS43615 | -

Genes: STAUR_RS29685, STAUR_RS29690, STAUR_RS19790, STAUR_RS30595, STAUR_RS22275, STAUR_RS06430, STAUR_RS43615, STAUR_RS28240, STAUR_RS10090, STAUR_RS35730